Cardiolipin Biosynthesis CL(18:0/20:4(5Z,8Z,11Z,14Z)/16:0/18:2(9Z,12Z)) (SMP0335288)

Organism: Mus musculus
Category: Metabolite Pathway / Metabolic

Summary
Cardiolipin (CL) is an important component of the inner mitochondrial membrane where it constitutes about 20% of the total lipid composition. It is essential for the optimal function of numerous enzymes that are involved in mitochondrial energy metabolism (Wikipedia). Cardiolipin biosynthesis occurs mainly in the mitochondria, but there also exists an alternative synthesis route for CDP-diacylglycerol that takes place in the endoplasmic reticulum. This second route may supplement this pathway. All membrane-localized enzymes are coloured dark green in the image. First, dihydroxyacetone phosphate (or glycerone phosphate) from glycolysis is used by the cytosolic enzyme glycerol-3-phosphate dehydrogenase [NAD(+)] to synthesize sn-glycerol 3-phosphate. Second, the mitochondrial outer membrane enzyme glycerol-3-phosphate acyltransferase esterifies an acyl-group to the sn-1 position of sn-glycerol 3-phosphate to form 1-acyl-sn-glycerol 3-phosphate (lysophosphatidic acid or LPA). Third, the enzyme 1-acyl-sn-glycerol-3-phosphate acyltransferase converts LPA into phosphatidic acid (PA or 1,2-diacyl-sn-glycerol 3-phosphate) by esterifying an acyl-group to the sn-2 position of the glycerol backbone. PA is then transferred to the inner mitochondrial membrane to continue cardiolipin synthesis. Fourth, magnesium-dependent phosphatidate cytidylyltransferase catalyzes the conversion of PA into CDP-diacylglycerol. Fifth, CDP-diacylglycerol--glycerol-3-phosphate 3-phosphatidyltransferase synthesizes phosphatidylglycerophosphate (PGP). Sixth, phosphatidylglycerophosphatase and protein-tyrosine phosphatase dephosphorylates PGP to form phosphatidylglycerol (PG). Last, cardiolipin synthase catalyzes the synthesis of cardiolipin by transferring a phosphatidyl group from a second CDP-diacylglycerol to PG. It requires a divalent metal cation cofactor.

References
PMID 3027100, PMID 3755721, PMID 3015943, PMID 1721057, PMID 16682971, PMID 16141072